One subsystem of SRR9274739.asm1 (Gibbons-Lab/2021_microbiome_course_data), a genome-scale metabolic model of an organism or community that the file does not name: 29 reactions and 44 genes.
The model file names no subsystems; reactions are grouped by the subsystem or pathway that their identifiers have in BiGG, VMH, KEGG or MetaCyc, so a group may be only a fragment of its pathway.

1. Alcohol dehydrogenase (ethanol, NADP), EC 1.1.1.1, 1.1.1.184, 1.1.1.2, 1.1.1.21, 1.1.1.71
   Ethanol + Nicotinamide adenine dinucleotide phosphate <-> Acetaldehyde + H+ + Nicotinamide adenine dinucleotide phosphate - reduced  (cytosol)
   Genes: k141_129_4 or k141_147_8

2. Enolase, EC 4.2.1.11
   D-Glycerate 2-phosphate <-> H2O + Phosphoenolpyruvate  (cytosol)
   Genes: k141_67_84

3. Pyruvate kinase, EC 2.7.1.40
   ADP + H+ + Phosphoenolpyruvate -> ATP + Pyruvate  (cytosol)
   Genes: k141_117_19 or k141_163_23

4. L-lactate dehydrogenase, EC 1.1.1.27
   L-Lactate + Nicotinamide adenine dinucleotide <-> H+ + Nicotinamide adenine dinucleotide - reduced + Pyruvate  (cytosol)
   Genes: k141_13_36

5. Pyruvate dehydrogenase, EC 1.2.1.51, 1.2.4.1, 1.8.1.4, 2.3.1.12
   Coenzyme A + Nicotinamide adenine dinucleotide + Pyruvate -> Acetyl-CoA + CO2 + Nicotinamide adenine dinucleotide - reduced  (cytosol)
   Genes: k141_49_12

6. Pyruvate-ferredoxin oxidoreductase, EC 1.2.7.1, 1.2.7.11
   Coenzyme A + 2 Oxidized ferredoxin + Pyruvate -> Acetyl-CoA + CO2 + 2 Reduced ferredoxin + H+  (cytosol)
   Genes: k141_147_26 or (k141_120_72 and k141_120_74 and k141_120_75 and k141_147_26)

7. Glucose-1-phosphatase, EC 3.1.3.10
   D-Glucose 1-phosphate + H2O -> D-Glucose + Phosphate  (cytosol)
   Genes: k141_31_5

8. Aldose 1-epimerase (glucose)
   D-Glucose (glc__bD_c) <-> D-Glucose (glc__D_c)  (cytosol)
   Genes: k141_120_57

9. GalMr_2
   Alpha D-glucose <-> D-Glucose  (cytosol)
   Genes: k141_152_26

10. Hexokinase (D-glucose:ATP), EC 2.7.1.1, 2.7.1.2
   ATP + D-Glucose -> ADP + D-Glucose 6-phosphate + H+  (cytosol)
   Genes: k141_2_36 or k141_82_6

11. Glucose-6-phosphate isomerase, EC 5.3.1.9
   D-Glucose 6-phosphate <-> D-Fructose 6-phosphate  (cytosol)
   Genes: k141_77_25

12. Fructose 6-phosphate aldolase, EC 4.1.2
   D-Fructose 6-phosphate <-> Dihydroxyacetone + Glyceraldehyde 3-phosphate  (cytosol)
   Genes: k141_154_87

13. Fructose-bisphosphate aldolase, EC 4.1.2.13
   D-Fructose 1,6-bisphosphate <-> Dihydroxyacetone phosphate + Glyceraldehyde 3-phosphate  (cytosol)
   Genes: k141_158_21 or k141_41_9

14. Triose-phosphate isomerase, EC 5.3.1.1
   Dihydroxyacetone phosphate <-> Glyceraldehyde 3-phosphate  (cytosol)
   Genes: k141_120_169 or k141_1_9

15. Glyceraldehyde-3-phosphate dehydrogenase, EC 1.2.1.12, 1.2.1.59
   Glyceraldehyde 3-phosphate + Nicotinamide adenine dinucleotide + Phosphate <-> 3-Phospho-D-glyceroyl phosphate + H+ + Nicotinamide adenine dinucleotide - reduced  (cytosol)
   Genes: k141_0_48

16. Phosphoglycerate kinase, EC 2.7.2.3
   3-Phospho-D-glycerate + ATP <-> 3-Phospho-D-glyceroyl phosphate + ADP  (cytosol)
   Genes: k141_120_169

17. GD3P2
   Glyceraldehyde 3-phosphate + H2O + Nicotinamide adenine dinucleotide phosphate -> 3-Phospho-D-glycerate + 2 H+ + Nicotinamide adenine dinucleotide phosphate - reduced  (cytosol)
   Genes: k141_0_30

18. Phosphoglycerate mutase, EC 5.4.2.1, 5.4.2.11, 5.4.2.12
   D-Glycerate 2-phosphate <-> 3-Phospho-D-glycerate  (cytosol)
   Genes: k141_128_32 or k141_128_57 or k141_41_8 or k141_51_31 or k141_60_4

19. Glucose 6 phosphate isomerase, EC 5.3.1.9
   Beta D glucose 6 phosphate <-> D-Fructose 6-phosphate  (cytosol)
   Genes: k141_77_25

20. Phosphofructokinase, EC 2.7.1.11
   ATP + D-Fructose 6-phosphate -> ADP + D-Fructose 1,6-bisphosphate + H+  (cytosol)
   Genes: k141_120_88 or k141_142_69 or k141_163_14 or k141_41_5 or (k141_142_69 and k141_41_5)

21. Fructose-bisphosphatase, EC 3.1.3.11
   D-Fructose 1,6-bisphosphate + H2O -> D-Fructose 6-phosphate + Phosphate  (cytosol)
   Genes: k141_154_94 or k141_28_18 or k141_31_5 or k141_33_40

22. Glucose-6-phosphateisomerase,glycosome
   Alpha-D-glucose 6 phosphate <-> D-Fructose 6-phosphate  (cytosol)
   Genes: k141_77_25

23. Glycine-cleavage complex, EC 1.8.1.4
   Dihydrolipolprotein H2S2X + Nicotinamide adenine dinucleotide -> H+ + Lipoylprotein S2X + Nicotinamide adenine dinucleotide - reduced  (cytosol)
   Genes: k141_49_12 or (k141_135_10 and k141_42_29 and k141_49_12)

24. Glucose-1-phosphate adenylyltransferase, EC 2.7.7.27
   ATP + D-Glucose 1-phosphate + H+ -> ADPglucose + Diphosphate  (cytosol)
   Genes: k141_107_16 or k141_5_201

25. Glucokinase/hexokinase (glc-A)
   ATP + Alpha D-glucose -> ADP + Alpha-D-glucose 6 phosphate + H+  (cytosol)
   Genes: k141_82_6

26. Phosphoglucomutase, EC 5.4.2.2, 5.4.2.5
   D-Glucose 1-phosphate <-> Alpha-D-glucose 6 phosphate  (cytosol)
   Genes: k141_152_28

27. Phosphoenolpyruvate carboxykinase (GTP), EC 4.1.1.32
   GTP + Oxaloacetate -> CO2 + GDP + Phosphoenolpyruvate  (cytosol)
   Genes: k141_117_53

28. 1,4-alpha-glucan branching enzyme (glycogen -> bglycogen), EC 2.4.1.18
   Glycogen C6H10O5 -> Branching glycogen  (cytosol)
   Genes: k141_154_97

29. Glycogen debranching enzyme (bglycogen -> glycogen), EC 2.4.1.18
   Branching glycogen -> Glycogen C6H10O5  (cytosol)
   Genes: k141_139_60

Subsystem: Glycolysis / Gluconeogenesis